Porphyrin and chlorophyll metabolism in Campylobacter volucris LMG 24379
Subsystem of KBase model GCF_000816345.1, a genome-scale metabolic model of Campylobacter volucris LMG 24379. It holds 20 reactions and 10 genes.
The model file names no subsystems; reactions are grouped by the subsystem or pathway that their identifiers have in BiGG, VMH, KEGG or MetaCyc, so a group may be only a fragment of its pathway.

1. Uroporphyrinogen I carboxy-lyase (rxn03384_c0), EC 4.1.1.37
   4 H+ + UroporphyrinogenI ⇌ 4 CO2 + CoproporphyrinogenI  (cytosol)
   Genes: CVOL_RS02330

2. 5-aminolevulinate hydro-lyase (adding 5-aminolevulinate and cyclizing; porphobilinogen-forming) (rxn00029_c0), EC 4.2.1.24
   2 5-Aminolevulinate → 2 H2O + H+ + Porphobilinogen  (cytosol)
   Genes: CVOL_RS05530

3. porphobilinogen:(4-[2-carboxyethyl]-3-[carboxymethyl]pyrrol-2-yl)methyltransferase (hydrolysing) (rxn00060_c0), EC 2.5.1.61, 4.3.1.8
   H2O + 4 Porphobilinogen → 4 NH3 + Hydroxymethylbilane  (cytosol)
   Genes: CVOL_RS03820

4. Hydroxymethylbilane hydro-lyase(cyclizing) (rxn02264_c0), EC 4.2.1.75
   Hydroxymethylbilane ⇌ H2O + UroporphyrinogenIII  (cytosol)
   Genes: CVOL_RS05480

5. Uroporphyrinogen-III carboxy-lyase (rxn02288_c0), EC 4.1.1.37
   4 H+ + UroporphyrinogenIII ⇌ 4 CO2 + CoproporphyrinogenIII  (cytosol)
   Genes: CVOL_RS02330

6. coproporphyrinogen-III:S-adenosyl-L-methionine oxidoreductase(decarboxylating) (rxn04704_c0), EC 1.3.98.3, 1.3.99.22
   2 S-Adenosyl-L-methionine + CoproporphyrinogenIII ⇌ 2 CO2 + 2 L-Methionine + ProtoporphyrinogenIX + 2 5'-Deoxyadenosine  (cytosol)
   Genes: CVOL_RS05540

7. Coproporphyrinogen:oxygen oxidoreductase(decarboxylating) (rxn02303_c0), EC 1.3.3.3
   O2 + 2 H+ + CoproporphyrinogenIII ⇌ 2 H2O + 2 CO2 + ProtoporphyrinogenIX  (cytosol)
   Genes: CVOL_RS03325

8. S-Adenosyl-L-methionine:uroporphyrin-III C-methyltransferase (rxn02287_c0), EC 2.1.1.107
   2 S-Adenosyl-L-methionine + UroporphyrinogenIII → 2 S-Adenosyl-homocysteine + H+ + Precorrin 2  (cytosol)

9. S-Adenosyl-L-methionine:uroporphyrin-III C-methyltransferase (rxn02774_c0), EC 1.3.1.76
   NAD + Precorrin 2 → NADH + 2 H+ + Sirohydrochlorin  (cytosol)

10. S-Adenosyl-L-methionine:uroporphyrin-III C-methyltransferase (rxn02056_c0), EC 4.99.1.4
   Sirohydrochlorin + Fe2+ → 2 H+ + Siroheme  (cytosol)

11. (S)-4-Amino-5-oxopentanoate 4,5-aminomutase (rxn01629_c0), EC 5.4.3.8
   5-Aminolevulinate ⇌ L-Glutamate1-semialdehyde  (cytosol)
   Genes: CVOL_RS02590

12. L-glutamate-semialdehyde: NADP+ oxidoreductase(L-glutamyl-tRNA(Glu)-forming) (rxn06591_c0), EC 1.2.1.70
   NADPH + H+ + L-Glutamyl-tRNA-Glu ⇌ NADP + L-Glutamate1-semialdehyde + tRNA-Glu  (cytosol)
   Genes: CVOL_RS03835

13. L-Glutamate:tRNA(Glu) ligase (AMP-forming) (rxn06937_c0), EC 6.1.1.17, 6.1.1.24
   ATP + L-Glutamate + tRNA-Glu → PPi + AMP + H+ + L-Glutamyl-tRNA-Glu  (cytosol)
   Genes: CVOL_RS06375

14. protoheme ferro-lyase (protoporphyrin-forming) (rxn00224_c0), EC 4.99.1.1
   Protoporphyrin + Fe2+ ⇌ Heme + 2 H+  (cytosol)
   Genes: CVOL_RS05230

15. Nicotinate-nucleotide:dimethylbenzimidazole phospho-D-ribosyltransferase (rxn02897_c0), EC 2.4.2.21
   Nicotinate ribonucleotide + Dimethylbenzimidazole → H+ + Niacin + alpha-Ribazole 5'-phosphate  (cytosol)

16. alpha-ribazole 5-phosphate phosphatase (rxn03150_c0), EC 3.1.3.73
   H2O + alpha-Ribazole 5'-phosphate → Phosphate + alpha-Ribazole  (cytosol)

17. Adenosylcobalamin 5'-phosphate synthase (rxn03538_c0), EC 2.7.8.26
   alpha-Ribazole + Adenosylcobinamide-GDP → H+ + GMP + Calomide  (cytosol)

18. ATP:cobinamide Cobeta-adenosyltransferase (rxn05029_c0), EC 2.5.1.17
   ATP + H+ + Cobinamide → Triphosphate + Adenosyl cobinamide  (cytosol)

19. Adenosyl cobinamide kinase (rxn03536_c0), EC 2.7.1.156
   ATP + Adenosyl cobinamide → ADP + H+ + Adenosyl cobinamide phosphate  (cytosol)

20. Adenosyl cobinamide phosphate guanyltransferase (rxn03537_c0), EC 2.7.7.62
   GTP + Adenosyl cobinamide phosphate → PPi + H+ + Adenosylcobinamide-GDP  (cytosol)